One subsystem of filtered-Reactions.tbl (DriesClose/Validation-PaRMMoSaHN), a genome-scale metabolic model of an organism or community that the file does not name: 4 reactions and 3 genes.

reaction | equation | compartment | EC | gene rule | PMID
Maltose:phosphate 1-beta-D-glucosyltransferase | Phosphate + Maltose -> D-Glucose + beta-D-Glucose 1-phosphate | cytosol | 2.4.1.8 | MAHDIM_02780 or MAHDIM_09445 | -
beta-D-Glucose 1-phosphate 1,6-phosphomutase | beta-D-Glucose 1-phosphate <-> beta-D-Glucose 6-phosphate | cytosol | 5.4.2.6 | MAHDIM_02785 | -
Maltose:phosphate 1-beta-D-glucosyltransferase | Phosphate + beta-Maltose -> beta-D-Glucose 1-phosphate + ALPHA-D-GLUCOSE | cytosol | 2.4.1.8 | MAHDIM_02780 or MAHDIM_09445 | -
Maltose:phosphate 1-beta-D-glucosyltransferase | Phosphate + Maltose -> beta-D-Glucose 1-phosphate + ALPHA-D-GLUCOSE | cytosol | 2.4.1.8 | MAHDIM_02780 or MAHDIM_09445 | -

Subsystem: maltose degradation